Organism: Bos taurus
Category: Metabolic

Description
A triglyceride (TG, triacylglycerol, TAG, or triacylglyceride) is an ester derived from glycerol and three fatty acids. Triglycerides are the main constituents of body fat in humans and other animals, as well as vegetable fat. They are also present in the blood to enable the bidirectional transference of adipose fat and blood glucose from the liver, and are a major component of human skin oils (Wikipedia). De novo biosynthesis of triglycerides is also known as the phosphatidic acid pathway, and it is mainly associated with the liver and adipose tissue. All membrane-localized enzymes are coloured dark green in the image. First, dihydroxyacetone phosphate (or glycerone phosphate) from glycolysis is used by the cytosolic enzyme glycerol-3-phosphate dehydrogenase [NAD(+)] to synthesize sn-glycerol 3-phosphate. Second, the mitochondrial outer membrane enzyme glycerol-3-phosphate acyltransferase esterifies an acyl-group to the sn-1 position of sn-glycerol 3-phosphate to form 1-acyl-sn-glycerol 3-phosphate (lysophosphatidic acid or LPA). The next three steps are localized to the endoplasmic reticulum membrane. The enzyme 1-acyl-sn-glycerol-3-phosphate acyltransferase converts LPA into phosphatidic acid (1,2-diacyl-sn-glycerol 3-phosphate) by esterifying an acyl-group to the sn-2 position of the glycerol backbone. Next, magnesium-dependent phosphatidate phosphatase catalyzes the conversion of phosphatidic acid into diacylglycerol. Last, the enzyme diacylglycerol O-acyltransferase synthesizes triacylglycerol from diacylglycerol and a fatty acyl-CoA.

Reactions and transport
1. NADH + Dihydroxyacetone phosphate + Hydrogen Ion => NAD + Glycerol 3-phosphate; catalyst: Glycerol-3-phosphate dehydrogenase [NAD(+)], cytoplasmic (GPD1)
2. Meadoyl-CoA + Glycerol 3-phosphate => Coenzyme A + LPA(20:3(5Z,8Z,11Z)/0:0); catalyst: Dihydroxyacetone phosphate acyltransferase (GNPAT)
3. Transport: LPA(20:3(5Z,8Z,11Z)/0:0) [Mitochondrial Outer Membrane] => LPA(20:3(5Z,8Z,11Z)/0:0) [Endoplasmic Reticulum Membrane]
4. Docosanoyl-CoA + LPA(20:3(5Z,8Z,11Z)/0:0) => Coenzyme A + PA(20:3(5Z,8Z,11Z)/22:0); catalyst: 1-acyl-sn-glycerol-3-phosphate acyltransferase alpha (AGPAT1)
5. Water + PA(20:3(5Z,8Z,11Z)/22:0) => Phosphate + DG(20:3(5Z,8Z,11Z)/22:0/0:0); catalyst: Lipin 1 (LPIN1)
6. Adrenoyl-CoA + DG(20:3(5Z,8Z,11Z)/22:0/0:0) => Coenzyme A + TG(20:3(5Z,8Z,11Z)/22:0/22:4(7Z,10Z,13Z,16Z)); catalyst: Diacylglycerol O-acyltransferase 1 (DGAT1)

Linked pathways
Glycolysis via Dihydroxyacetone phosphate

Proteins
Glycerol-3-phosphate dehydrogenase [NAD(+)], cytoplasmic (GPD1, Q5EA88); Dihydroxyacetone phosphate acyltransferase (GNPAT, A4IF87); Lipin 1 (LPIN1, E1BPE8); Diacylglycerol O-acyltransferase 1 (DGAT1, Q8MK44); 1-acyl-sn-glycerol-3-phosphate acyltransferase alpha (AGPAT1, Q95JH2)

Metabolites
Adrenoyl-CoA; Coenzyme A; DG(20:3(5Z,8Z,11Z)/22:0/0:0); Dihydroxyacetone phosphate; Docosanoyl-CoA; Glycerol 3-phosphate; Hydrogen Ion; LPA(20:3(5Z,8Z,11Z)/0:0); Meadoyl-CoA; NAD; NADH; PA(20:3(5Z,8Z,11Z)/22:0); Phosphate; TG(20:3(5Z,8Z,11Z)/22:0/22:4(7Z,10Z,13Z,16Z)); Water

Pathway: De Novo Triacylglycerol Biosynthesis TG(20:3(5Z,8Z,11Z)/22:0/22:4(7Z,10Z,13Z,16Z)) (SMP0076654, PW077670)